Pyruvate metabolism in Enterococcus faecium E2134
Subsystem of AGORA2 Enterococcus faecium E2134, a genome-scale metabolic model of Enterococcus faecium E2134, version 2.01. It holds 18 reactions and 20 genes.

1. acetaldehyde dehydrogenase (acetylating), EC 1.2.1.10
   Acetaldehyde + CoA + NAD+ <=> Acetyl-CoA + H+ + NADH  (cytosol)
   Genes: OKE_RS15795

2. Acetyl-CoA:carbon-dioxide ligase (ADP-forming), EC 6.4.1.2
   Acetyl-CoA + Carboxybiotin-carboxyl-carrier protein => Holocarboxylase (biotin covalent bound to Lys residue of apoC) + Malonyl-CoA  (cytosol)
   Genes: OKE_RS08750 and OKE_RS08755

3. Pyruvate-flavodoxin oxidoreductase (EC 1.2.7.-), EC 1.2.7.1
   Acetyl-CoA + CO2 + Reduced ferredoxin <=> CoA + Oxidized ferredoxin + H+ + Pyruvate  (cytosol)
   Genes: OKE_RS11765

4. D-Lactate Dehydrogenase, EC 1.1.1.28
   D-lactate + NAD+ <=> H+ + NADH + Pyruvate  (cytosol)
   Genes: OKE_RS09655

5. pyruvate formate lyase, EC 2.3.1.54
   CoA + Pyruvate => Acetyl-CoA + Formate  (cytosol)
   Genes: OKE_RS09505 or (OKE_RS09510 or OKE_RS18075)

6. phosphotransacetylase, EC 2.3.1.8
   Acetyl-CoA + phosphate <=> Acetyl phosphate + CoA  (cytosol)
   Genes: OKE_RS13985

7. acetate kinase, EC 2.7.2.1
   Acetate + ATP <=> Acetyl phosphate + ADP  (cytosol)
   Genes: OKE_RS06215

8. pyruvate oxidase, EC 1.2.3.3
   H+ + O2 + phosphate + Pyruvate => Acetyl phosphate + CO2 + Hydrogen peroxide  (cytosol)
   Genes: OKE_RS16695

9. alcohol dehydrogenase (glycerol), EC 1.1.1.1
   D-Glyceraldehyde + H+ + NADH <=> Glycerol + NAD+  (cytosol)
   Genes: OKE_RS15795 or OKE_RS07010

10. Dihydroxyacetone phosphotransferase, EC 2.7.1.121
   glycerone + Phosphoenolpyruvate => Dihydroxyacetone phosphate + Pyruvate  (cytosol)
   Genes: OKE_RS15275 or OKE_RS15275 or OKE_RS15265 or OKE_RS15270

11. Methylglyoxal Synthase, EC 4.2.3.3
   Dihydroxyacetone phosphate => methylglyoxal + phosphate  (cytosol)
   Genes: OKE_RS07140

12. Lactoylglutathione Lyase, EC 4.4.1.5
   Reduced glutathione + methylglyoxal => (R)-S-lactoylglutathionate(1-)  (cytosol)
   Genes: OKE_RS13580

13. Hydroxyacylglutathione Hydrolase, EC 3.1.2.6
   H2O + (R)-S-lactoylglutathionate(1-) => Reduced glutathione + H+ + D-lactate  (cytosol)
   Genes: OKE_RS10025

14. D-Lactate dehydrogenase irreversible, EC 1.1.2.4, 1.1.2.5
   2 Ferricytochrome c + D-lactate => 2 Ferrocytochrome C + 2 H+ + Pyruvate  (cytosol)
   Genes: OKE_RS09655

15. D-lactate dehydrogenase, EC 1.1.2.4
   D-lactate + Ubiquinone-8 => Pyruvate + Ubiquinol-8  (cytosol)
   Genes: OKE_RS09655

16. L-Lactate dehydrogenase, irreversible
   2 Ferricytochrome c + L-lactate => 2 Ferrocytochrome C + 2 H+ + Pyruvate  (cytosol)
   Genes: OKE_RS17545 or OKE_RS10620

17. L-Lactate dehydrogenase (ubiquinone), EC 1.1.2.3
   L-lactate + Ubiquinone-8 => Pyruvate + Ubiquinol-8  (cytosol)
   Genes: OKE_RS10620 or OKE_RS17545

18. L-Lactate dehydrogenase (menaquinone), EC 1.1.2.3
   L-lactate + Menaquinone 8 => Menaquinol 8 + Pyruvate  (cytosol)
   Genes: OKE_RS17545 or OKE_RS10620

Genes: OKE_RS15795, OKE_RS08750, OKE_RS08755, OKE_RS06215, OKE_RS07010, OKE_RS15275, OKE_RS15265, OKE_RS15270, OKE_RS09655, OKE_RS10025, OKE_RS13580, OKE_RS17545, OKE_RS10620, OKE_RS07140, OKE_RS09505, OKE_RS09510, OKE_RS18075, OKE_RS11765, OKE_RS13985, OKE_RS16695